Pathway: Methane metabolism - Halorubrum sp. 2020YC2
KEGG pathway hazz00680
Organism: Halorubrum sp. 2020YC2 (Prokaryotes > Archaea > Methanobacteriota > Halorubrum)
The steps and any description are KEGG's general ones. This genome's genes are matched to them by orthology.
Class: Metabolism > Energy metabolism

F420 biosynthesis, archaea (module M00378, complete in this genome)
1) 5-Amino-6-(1-D-ribitylamino)uracil => 5-Amino-5-(4-hydroxybenzyl)-6-(D-ribitylimino)-5,6-dihydrouracil. 5-Amino-6-(1-D-ribitylamino)uracil + L-Tyrosine + S-Adenosyl-L-methionine <=> 5-Amino-5-(4-hydroxybenzyl)-6-(D-ribitylimino)-5,6-dihydrouracil + Iminoglycine + L-Methionine + 5'-Deoxyadenosine (R12161, EC 2.5.1.147). Catalysed by 5-amino-6-(D-ribitylamino)uracil---L-tyrosine 4-hydroxyphenyl transferase: cofH (KI388_09380).
2) 5-Amino-5-(4-hydroxybenzyl)-6-(D-ribitylimino)-5,6-dihydrouracil => 7,8-Didemethyl-8-hydroxy-5-deazariboflavin. 5-Amino-5-(4-hydroxybenzyl)-6-(D-ribitylimino)-5,6-dihydrouracil + S-Adenosyl-L-methionine <=> 7,8-Didemethyl-8-hydroxy-5-deazariboflavin + Ammonia + L-Methionine + 5'-Deoxyadenosine (R12162, EC 4.3.1.32). Catalysed by 7,8-didemethyl-8-hydroxy-5-deazariboflavin synthase: cofG (KI388_08020).
3) New starting compound: (2S)-2-Phospholactate => (2S)-Lactyl-2-diphospho-5'-guanosine. (2S)-2-Phospholactate + GTP <=> (2S)-Lactyl-2-diphospho-5'-guanosine + Diphosphate (R09397, EC 2.7.7.68). Catalysed by 2-phospho-L-lactate/phosphoenolpyruvate guanylyltransferase: cofC (KI388_08025).
4) (2S)-Lactyl-2-diphospho-5'-guanosine + 7,8-Didemethyl-8-hydroxy-5-deazariboflavin => Coenzyme F420-0. 7,8-Didemethyl-8-hydroxy-5-deazariboflavin + (2S)-Lactyl-2-diphospho-5'-guanosine <=> Coenzyme F420-0 + GMP (R09398, EC 2.7.8.28). Catalysed by LPPG:FO 2-phospho-L-lactate transferase: KI388_11530.
5) Coenzyme F420-0 => Coenzyme F420-1. Coenzyme F420-0 + GTP + L-Glutamate <=> Coenzyme F420-1 + GDP + Orthophosphate (R09399, EC 6.3.2.31). Catalysed by coenzyme F420-0:L-glutamate ligase / coenzyme F420-1:gamma-L-glutamate ligase: KI388_07780.
6) Coenzyme F420-1 => Coenzyme F420. Coenzyme F420-1 + GTP + L-Glutamate <=> Coenzyme F420 + GDP + Orthophosphate (R09400, EC 6.3.2.34). Catalysed by coenzyme F420-0:L-glutamate ligase / coenzyme F420-1:gamma-L-glutamate ligase: KI388_07780.

Formaldehyde assimilation, serine pathway (module M00346, partly present)
1) Glycine => L-Serine. 5,10-Methylenetetrahydrofolate + Glycine + H2O <=> Tetrahydrofolate + L-Serine (R00945, EC 2.1.2.1). Catalysed by glycine hydroxymethyltransferase: KI388_10985.
2) L-Serine => Hydroxypyruvate. L-Serine + Glyoxylate <=> Hydroxypyruvate + Glycine (R00588, EC 2.6.1.45). Catalysed by alanine-glyoxylate transaminase / serine-glyoxylate transaminase / serine-pyruvate transaminase: KI388_04715.
3) Hydroxypyruvate => D-Glycerate. Reaction R01388. No gene is listed for this step.
4) D-Glycerate => 2-Phospho-D-glycerate. D-Glycerate + ATP <=> 2-Phospho-D-glycerate + ADP (R08572, EC 2.7.1.165). Catalysed by glycerate 2-kinase: KI388_00350.
5) 2-Phospho-D-glycerate <=> Phosphoenolpyruvate. 2-Phospho-D-glycerate <=> Phosphoenolpyruvate + H2O (R00658, EC 4.2.1.11). Catalysed by enolase 1/2/3: eno (KI388_08760).
6) Phosphoenolpyruvate => Oxaloacetate. Orthophosphate + Oxaloacetate <=> H2O + Phosphoenolpyruvate + CO2 (R00345, EC 4.1.1.31). Catalysed by phosphoenolpyruvate carboxylase: ppc (KI388_11430).
7) Oxaloacetate => (S)-Malate. (S)-Malate + NAD+ <=> Oxaloacetate + NADH + H+ (R00342, EC 1.1.1.37). Catalysed by malate dehydrogenase: KI388_13355.
8) (S)-Malate => L-Malyl-CoA. Reaction R01256. No gene is listed for this step.
9) L-Malyl-CoA => Glyoxylate. Reaction R00473. No gene is listed for this step.
10) Glyoxylate => Glycine. Reaction R00588 (KI388_04715), as in step 2 of module M00346.

Serine biosynthesis, glycerate-3P => serine (module M00020, partly present)
1) 3-Phospho-D-glycerate => 3-Phosphonooxypyruvate. 3-Phospho-D-glycerate + NAD+ <=> 3-Phosphonooxypyruvate + NADH + H+ (R01513, EC 1.1.1.95). Catalysed by D-3-phosphoglycerate dehydrogenase / 2-oxoglutarate reductase: KI388_00755, serA (KI388_13410).
2) 3-Phosphonooxypyruvate => O-Phospho-L-serine. Reaction R04173. No gene is listed for this step.
3) O-Phospho-L-serine => L-Serine. O-Phospho-L-serine + H2O <=> L-Serine + Orthophosphate (R00582, EC 3.1.3.3). Catalysed by phosphoserine phosphatase: serB (KI388_13155).

Further reactions
5-Formyl-5,6,7,8-tetrahydromethanopterin <=> 5,10-Methenyltetrahydromethanopterin. 5,10-Methenyltetrahydromethanopterin + H2O <=> 5-Formyl-5,6,7,8-tetrahydromethanopterin + H+ (R03464, EC 3.5.4.27). Catalysed by methenyltetrahydromethanopterin cyclohydrolase: mch (KI388_05770).
5,10-Methylenetetrahydromethanopterin => 5-Methyl-5,6,7,8-tetrahydromethanopterin. 5,10-Methylenetetrahydromethanopterin + Reduced coenzyme F420 <=> 5-Methyl-5,6,7,8-tetrahydromethanopterin + Coenzyme F420 (R04464, EC 1.5.98.2). Catalysed by 5,10-methylenetetrahydromethanopterin reductase: KI388_07775.
Coenzyme M 7-mercaptoheptanoylthreonine-phosphate heterodisulfide => Coenzyme B + Coenzyme M. Coenzyme B + Coenzyme M + 2 Reduced ferredoxin + 2 CO2 + 2 H+ <=> Coenzyme M 7-mercaptoheptanoylthreonine-phosphate heterodisulfide + 2 Oxidized ferredoxin + 2 Formate (R11944, EC 1.8.98.6). Catalysed by formate dehydrogenase (coenzyme F420) alpha subunit: fdhF (KI388_08835).
Acetate <=> Acetyl-CoA. ATP + Acetate + CoA <=> AMP + Diphosphate + Acetyl-CoA (R00235, EC 6.2.1.1). Catalysed by acetyl-CoA synthetase: acs (KI388_05265), acs (KI388_05280), KI388_05730, KI388_09970.
L-Tyrosine => Tyramine. L-Tyrosine <=> Tyramine + CO2 (R00736, EC 4.1.1.25). Catalysed by tyrosine decarboxylase / aspartate 1-decarboxylase: mfnA (KI388_01525).
(2R)-3-Sulfolactate => 3-Sulfopyruvate. (2R)-3-Sulfolactate + NAD+ <=> 3-Sulfopyruvate + NADH + H+ (R07136, EC 1.1.1.37). Catalysed by malate dehydrogenase: KI388_13355.
Glycerone phosphate <=> D-Fructose 1,6-bisphosphate. D-Fructose 1,6-bisphosphate <=> Glycerone phosphate + D-Glyceraldehyde 3-phosphate (R01068, EC 4.1.2.13). Catalysed by fructose-bisphosphate aldolase, class I: KI388_12250; fructose-bisphosphate aldolase / 2-amino-3,7-dideoxy-D-threo-hept-6-ulosonate synthase: KI388_05335.
D-Fructose 1,6-bisphosphate => D-Fructose 6-phosphate. D-Fructose 1,6-bisphosphate + H2O <=> D-Fructose 6-phosphate + Orthophosphate (R00762, EC 3.1.3.11). Catalysed by fructose-1,6-bisphosphatase I: KI388_12255.
L-Serine => 5,10-Methylenetetrahydromethanopterin. L-Serine + 5,6,7,8-Tetrahydromethanopterin <=> 5,10-Methylenetetrahydromethanopterin + Glycine + H2O (R09099, EC 2.1.2.1). Catalysed by glycine hydroxymethyltransferase: KI388_10985.
2-Phospho-D-glycerate <=> 3-Phospho-D-glycerate (R01518, EC 5.4.2.12). Catalysed by 2,3-bisphosphoglycerate-independent phosphoglycerate mutase: gpmI (KI388_07875).
Phosphoenolpyruvate => Enolpyruvoyl-2-diphospho-5'-guanosine. Phosphoenolpyruvate + GTP <=> Enolpyruvoyl-2-diphospho-5'-guanosine + Diphosphate (R12646, EC 2.7.7.105). Catalysed by 2-phospho-L-lactate/phosphoenolpyruvate guanylyltransferase: cofC.
Enolpyruvoyl-2-diphospho-5'-guanosine + 7,8-Didemethyl-8-hydroxy-5-deazariboflavin => Dehydro coenzyme F420-0. Enolpyruvoyl-2-diphospho-5'-guanosine + 7,8-Didemethyl-8-hydroxy-5-deazariboflavin <=> GMP + Dehydro coenzyme F420-0 (R12648, EC 2.7.8.28). Catalysed by LPPG:FO 2-phospho-L-lactate transferase: KI388_11530.
Formate => CO2. Formate + NAD+ <=> H+ + CO2 + NADH (R00519, EC 1.17.1.9). Catalysed by formate dehydrogenase major subunit: fdhF (KI388_00425).
Formate => CO2. Formate + Coenzyme F420 <=> CO2 + Reduced coenzyme F420 (R10797, EC 1.17.98.3). Catalysed by formate dehydrogenase (coenzyme F420) alpha subunit: fdhF.
Acetyl-CoA => Pyruvate. 2 Reduced ferredoxin + Acetyl-CoA + CO2 + 2 H+ <=> 2 Oxidized ferredoxin + Pyruvate + CoA (R01196, EC 1.2.7.1). Catalysed by pyruvate ferredoxin oxidoreductase alpha subunit: KI388_02450; pyruvate ferredoxin oxidoreductase beta subunit: KI388_02445.
Pyruvate => Phosphoenolpyruvate. ATP + Pyruvate + H2O <=> AMP + Phosphoenolpyruvate + Orthophosphate (R00199, EC 2.7.9.2). Catalysed by pyruvate, water dikinase: ppsA (KI388_01530).
Formaldehyde => Formate. Formaldehyde + NAD+ + H2O <=> Formate + NADH + H+ (R00604, EC 1.2.1.46). Catalysed by glutathione-independent formaldehyde dehydrogenase: KI388_08830.

Modules complete in this genome
F420 biosynthesis, archaea (M00378)
